# Cardiolipin Biosynthesis CL(20:5(5Z,8Z,11Z,14Z,17Z)/18:1(9Z)/14:0/16:1(9Z)) (SMP0700117)

Organism: Rattus norvegicus
Category: Metabolite Pathway / Metabolic
Propagated by homology from SMP0241065

## Summary
Cardiolipin (CL) is an important component of the inner mitochondrial membrane where it constitutes about 20% of the total lipid composition. It is essential for the optimal function of numerous enzymes that are involved in mitochondrial energy metabolism (Wikipedia). Cardiolipin biosynthesis occurs mainly in the mitochondria, but there also exists an alternative synthesis route for CDP-diacylglycerol that takes place in the endoplasmic reticulum. This second route may supplement this pathway. All membrane-localized enzymes are coloured dark green in the image. First, dihydroxyacetone phosphate (or glycerone phosphate) from glycolysis is used by the cytosolic enzyme glycerol-3-phosphate dehydrogenase [NAD(+)] to synthesize sn-glycerol 3-phosphate. Second, the mitochondrial outer membrane enzyme glycerol-3-phosphate acyltransferase esterifies an acyl-group to the sn-1 position of sn-glycerol 3-phosphate to form 1-acyl-sn-glycerol 3-phosphate (lysophosphatidic acid or LPA). Third, the enzyme 1-acyl-sn-glycerol-3-phosphate acyltransferase converts LPA into phosphatidic acid (PA or 1,2-diacyl-sn-glycerol 3-phosphate) by esterifying an acyl-group to the sn-2 position of the glycerol backbone. PA is then transferred to the inner mitochondrial membrane to continue cardiolipin synthesis. Fourth, magnesium-dependent phosphatidate cytidylyltransferase catalyzes the conversion of PA into CDP-diacylglycerol. Fifth, CDP-diacylglycerol--glycerol-3-phosphate 3-phosphatidyltransferase synthesizes phosphatidylglycerophosphate (PGP). Sixth, phosphatidylglycerophosphatase and protein-tyrosine phosphatase dephosphorylates PGP to form phosphatidylglycerol (PG). Last, cardiolipin synthase catalyzes the synthesis of cardiolipin by transferring a phosphatidyl group from a second CDP-diacylglycerol to PG. It requires a divalent metal cation cofactor.

## References
PMID 15057822, PMID 22673903, PMID 15489334, PMID 15632090